One subsystem of 242231.10 (emmamglass/PATHGENN), a genome-scale metabolic model of Neisseria gonorrhoeae FA 1090: 9 reactions and 7 genes.
The model file names no subsystems; reactions are grouped by the subsystem or pathway that their identifiers have in BiGG, VMH, KEGG or MetaCyc, so a group may be only a fragment of its pathway.
The model names genes by KEGG entries, such as ngk:NGK_1217. These are probably homologs, not this organism's own genes.

reaction | equation | compartment | EC | gene rule | PMID
O-Phospho-4-hydroxy-L-threonine phospho-lyase (adding water) | 4-(Phosphonooxy)-threonine + H2O → 4-Hydroxy-L-threonine + Phosphate | cytosol | 4.2.3.1 | ngk:NGK_1217 | -
O-Phospho-4-hydroxy-L-threonine:2-oxoglutarate aminotransferase | 4-(Phosphonooxy)-threonine + 2-Oxoglutarate ⇌ 2-Oxo-3-hydroxy-4-phosphobutanoate + L-Glutamate | cytosol | 2.6.1.52 | ngk:NGK_1500 | -
1.4.3.5 (Plastidal) | Pyridoxamine phosphate + H2O + O2 → NH3 + Pyridoxal phosphate + H2O2 | cytosol | 1.4.3.5 | mpli:E1742_13285 or ngo:NGO0658 | -
Pyridoxine:oxygen oxidoreductase (deaminating) | Pyridoxol + O2 → Pyridoxal + H2O2 | cytosol | 1.1.3.12, 1.4.3.5 | mpli:E1742_13285 or ngo:NGO0658 | -
Pyridoxamine:oxygen oxidoreductase (deaminating) | PM + H2O + O2 → NH3 + H2O2 + Pyridoxal | cytosol | 1.4.3.5 | mpli:E1742_13285 or ngo:NGO0658 | -
NAD-dependent threonine 4-phosphate dehydrogenase | NAD + 4-(Phosphonooxy)-threonine ⇌ 2-Amino-3-oxo-4-phosphonooxybutyrate + NADH + H+ | cytosol | 1.1.1.262 | ngo:NGO1786 | -
rxn05116 | H+ + 2-Amino-3-oxo-4-phosphonooxybutyrate → CO2 + 3-Amino-2-oxopropyl phosphate | cytosol | - | ngo:NGO1786 | -
pyridoxine 5'-phosphate synthase | 3-Amino-2-oxopropyl phosphate + 1-deoxy-D-xylulose5-phosphate → Pyridoxine phosphate + 2 H2O + Phosphate + H+ | cytosol | 2.6.99.2 | ctt:CtCNB1_0984 or ngo:NGO1508 | -
1.4.3.5 (Plastidal) | O2 + Pyridoxine phosphate → Pyridoxal phosphate + H2O2 | cytosol | 1.4.3.5 | mpli:E1742_13285 or ngo:NGO0658 | -

Genes: ctt:CtCNB1_0984, ngo:NGO1508, ngk:NGK_1217, ngk:NGK_1500, mpli:E1742_13285, ngo:NGO0658, ngo:NGO1786

Subsystem: Vitamin B6 metabolism